IAI1 (PaulineGHG/aucomana): pectin degradation II
Organism: an organism or community that the file does not name
3 reactions and 2 genes.

reaction | equation | compartment | EC | gene rule | PMID
RXN-14753 | D-galactopyranuronate <=> aldehydo-D-galacturonate | cytosol | - | - | -
uronate isomerase | aldehydo-D-galacturonate <=> D-tagaturonate | cytosol | - | ECIAI1_3238 | -
pectin methylesterase | a methyl-esterified homogalacturonan + H2O => methanol + a homogalacturonan + H+ | cytosol | - | ECIAI1_0742 | -